Cardiolipin Biosynthesis CL(a-13:0/i-17:0/a-25:0/a-13:0) (SMP0046959, PW047865)

Organism: Homo sapiens
Category: Disease

Description
Cardiolipin (CL) is an important component of the inner mitochondrial membrane where it constitutes about 20% of the total lipid composition. It is essential for the optimal function of numerous enzymes that are involved in mitochondrial energy metabolism. (Wikipedia) Cardiolipin biosynthesis occurs mainly in the mitochondria, but there also exists an alternative synthesis route for CDP-diacylglycerol that takes place in the endoplasmic reticulum. This second route may supplement this pathway. All membrane-localized enzymes are coloured dark green in the image. First, dihydroxyacetone phosphate (or glycerone phosphate) from glycolysis is used by the cytosolic enzyme glycerol-3-phosphate dehydrogenase [NAD(+)] to synthesize sn-glycerol 3-phosphate. Second, the mitochondrial outer membrane enzyme glycerol-3-phosphate acyltransferase esterifies an acyl-group to the sn-1 position of sn-glycerol 3-phosphate to form 1-acyl-sn-glycerol 3-phosphate (lysophosphatidic acid or LPA). Third, the enzyme 1-acyl-sn-glycerol-3-phosphate acyltransferase converts LPA into phosphatidic acid (PA or 1,2-diacyl-sn-glycerol 3-phosphate) by esterifying an acyl-group to the sn-2 position of the glycerol backbone. PA is then transferred to the inner mitochondrial membrane to continue cardiolipin synthesis. Fourth, magnesium-dependent phosphatidate cytidylyltransferase catalyzes the conversion of PA into CDP-diacylglycerol. Fifth, CDP-diacylglycerol--glycerol-3-phosphate 3-phosphatidyltransferase synthesizes phosphatidylglycerophosphate (PGP). Sixth, phosphatidylglycerophosphatase and protein-tyrosine phosphatase dephosphorylates PGP to form phosphatidylglycerol (PG). Last, cardiolipin synthase catalyzes the synthesis of cardiolipin by transferring a phosphatidyl group from a second CDP-diacylglycerol to PG. It requires a divalent metal cation cofactor. Newly synthesized cardiolipins undergo remodeling, a process carried out by the enzyme tafazzin. A mutated tafazzin gene disrupts this post-synthetic remodeling and causes Barth syndrome (BTHS), an X-linked human disease (PMID: 16973164). BTHS patients seem to lack acyl specificity and consequently, many potential cardiolipin species can exist (PMID: 16226238).

Steps
1. NADH + Dihydroxyacetone phosphate + Hydrogen Ion => NAD + Glycerol 3-phosphate; catalysed by Glycerol-3-phosphate dehydrogenase [NAD(+)], cytoplasmic (GPD1)
2. Anteisotridecanoyl-CoA + Glycerol 3-phosphate => Coenzyme A + LPA(a-13:0/0:0); catalysed by Glycerol-3-phosphate acyltransferase 1, mitochondrial (GPAM)
3. Isoheptadecanoyl-CoA + LPA(a-13:0/0:0) => Coenzyme A + PA(a-13:0/i-17:0); catalysed by 1-acyl-sn-glycerol-3-phosphate acyltransferase epsilon (AGPAT5)
4. Cytidine triphosphate + PA(a-13:0/i-17:0) => CDP-DG(a-13:0/i-17:0) + Pyrophosphate; catalysed by Phosphatidate cytidylyltransferase 2 (CDS2); EC 2.7.7.41
5. CDP-DG(a-13:0/i-17:0) + Glycerol 3-phosphate => Cytidine monophosphate + PGP(a-13:0/i-17:0); catalysed by CDP-diacylglycerol--glycerol-3-phosphate 3-phosphatidyltransferase, mitochondrial (PGS1); EC 2.7.8.5
6. Water + PGP(a-13:0/i-17:0) => Phosphate + PG(a-13:0/i-17:0); catalysed by Phosphatidylglycerophosphatase and protein-tyrosine phosphatase 1 (PTPMT1)
7. CDP-DG(a-25:0/a-13:0) + PG(a-13:0/i-17:0) => Cytidine monophosphate + CL(a-13:0/i-17:0/a-25:0/a-13:0); catalysed by Cardiolipin synthase (CRLS1)

Linked pathways
Glycolysis via Dihydroxyacetone phosphate

Proteins
Phosphatidate cytidylyltransferase 2 (CDS2, O95674); Cardiolipin synthase (CRLS1, Q9UJA2); CDP-diacylglycerol--glycerol-3-phosphate 3-phosphatidyltransferase, mitochondrial (PGS1, Q32NB8); Glycerol-3-phosphate acyltransferase 1, mitochondrial (GPAM, Q9HCL2); Glycerol-3-phosphate dehydrogenase [NAD(+)], cytoplasmic (GPD1, P21695); Phosphatidylglycerophosphatase and protein-tyrosine phosphatase 1 (PTPMT1, Q8WUK0); 1-acyl-sn-glycerol-3-phosphate acyltransferase epsilon (AGPAT5, Q9NUQ2)

Metabolites
Anteisotridecanoyl-CoA; CDP-DG(a-13:0/i-17:0); CDP-DG(a-25:0/a-13:0); CL(a-13:0/i-17:0/a-25:0/a-13:0); Coenzyme A; Cytidine monophosphate; Cytidine triphosphate; Dihydroxyacetone phosphate; Glycerol 3-phosphate; Hydrogen Ion; Isoheptadecanoyl-CoA; LPA(a-13:0/0:0); NAD; NADH; PA(a-13:0/i-17:0); PG(a-13:0/i-17:0); PGP(a-13:0/i-17:0); Phosphate; Pyrophosphate; Water

References
PMID 16678169, PMID 21173190, PMID 22409430, PMID 18238778, PMID 16460752, PMID 24549054, PMID 7772607, PMID 14702039, PMID 17974005